RPMI_8226 (SysBioChalmers/EnzymeConstrained_humanModels): Acylglycerides metabolism
Organism: Homo sapiens
21 reactions and 23 genes.

1. HMR_0001, EC 3.1.1.34, 3.1.1.23
   chylomicron -> chylomicron remnant + 77243 TAG-chylomicron pool  (extracellular)
   Genes: MGLL or ABHD12 or SDC1 or HSPG2 or ABHD6 or LPL or GPIHBP1
   Evidence: PMID 3942763, 1279089, 5057882, 8728311, 16200213

2. Lipoprotein Lipase, EC 3.1.1.34
   H2O + TAG-chylomicron pool -> 1,2-diacylglycerol-chylomicron pool + fatty acid-chylomicron pool  (extracellular)
   Genes: LPL

3. Triacylglycerol Lipase, EC 3.1.1.3
   1,2-diacylglycerol-chylomicron pool + H2O -> 1-acylglycerol-chylomicron pool + fatty acid-chylomicron pool  (extracellular)
   Genes: PNPLA4 or LIPE or DAGLB or PNPLA2 or PNLIPRP2

4. HMR_0005, EC 3.1.1.23
   1-acylglycerol-chylomicron pool + H2O -> fatty acid-LD-TG1 pool + glycerol  (cytosol)
   Genes: MGLL or ABHD12 or ABHD6

5. HMR_0449, EC 1.1.5.3
   FAD + sn-glycerol-3-phosphate -> DHAP + FADH2  (mitochondria)
   Genes: GPD2
   Evidence: PMID 7821823, 8687421, 8163052

6. HMR_0668, EC 3.1.1.3
   1,2-diacylglycerol-LD-PI pool + H2O -> 1-acylglycerol-LD-PI pool + fatty acid-LD-PI pool  (cytosol)
   Genes: PNPLA4 or LIPE or DAGLB or PNPLA2 or PNLIPRP2
   Evidence: PMID 11812220, 15224187

7. HMR_0683, EC 3.1.1.23
   1-acylglycerol-LD-PI pool + H2O -> fatty acid-LD-PI pool + glycerol  (cytosol)
   Genes: MGLL or ABHD12 or ABHD6
   Evidence: PMID 15272052, 8526865, 889853, 9341166

8. HMR_0669, EC 3.1.1.3
   1,2-diacylglycerol-LD-PC pool + H2O -> 1-acylglycerol-LD-PC pool + fatty acid-LD-PC pool  (cytosol)
   Genes: PNPLA4 or LIPE or DAGLB or PNPLA2 or PNLIPRP2
   Evidence: PMID 11812220, 15224187

9. HMR_0680, EC 3.1.1.23
   1-acylglycerol-LD-PC pool + H2O -> fatty acid-LD-PC pool + glycerol  (cytosol)
   Genes: MGLL or ABHD12 or ABHD6
   Evidence: PMID 15272052, 8526865, 889853, 9341166

10. HMR_0670, EC 3.1.1.3
   1,2-diacylglycerol-LD-PE pool + H2O -> 1-acylglycerol-LD-PE pool + fatty acid-LD-PE pool  (cytosol)
   Genes: PNPLA4 or LIPE or DAGLB or PNPLA2 or PNLIPRP2
   Evidence: PMID 11812220, 15224187

11. HMR_0681, EC 3.1.1.23
   1-acylglycerol-LD-PE pool + H2O -> fatty acid-LD-PE pool + glycerol  (cytosol)
   Genes: MGLL or ABHD12 or ABHD6
   Evidence: PMID 15272052, 8526865, 889853, 9341166

12. HMR_0671, EC 3.1.1.3
   1,2-diacylglycerol-LD-PS pool + H2O -> 1-acylglycerol-LD-PS pool + fatty acid-LD-PS pool  (cytosol)
   Genes: PNPLA4 or LIPE or DAGLB or PNPLA2 or PNLIPRP2
   Evidence: PMID 11812220, 15224187

13. HMR_0682, EC 3.1.1.23
   1-acylglycerol-LD-PS pool + H2O -> fatty acid-LD-PS pool + glycerol  (cytosol)
   Genes: MGLL or ABHD12 or ABHD6
   Evidence: PMID 15272052, 8526865, 889853, 9341166

14. Triacylglycerol Lipase, EC 3.1.1.3
   1,2-diacylglycerol-LD-SM pool + H2O -> 1-acylglycerol-LD-SM pool + fatty acid-LD-SM pool  (cytosol)
   Genes: PNPLA4 or LIPE or DAGLB or PNPLA2 or PNLIPRP2
   Evidence: PMID 11812220, 15224187

15. HMR_0684, EC 3.1.1.23
   1-acylglycerol-LD-SM pool + H2O -> fatty acid-LD-SM pool + glycerol  (cytosol)
   Genes: MGLL or ABHD12 or ABHD6
   Evidence: PMID 15272052, 8526865, 889853, 9341166

16. HMR_7588, EC 2.3.1.42
   acyl-CoA-LD-TG2 pool + DHAP -> acylglycerone-phosphate + CoA  (cytosol)
   Genes: GNPAT

17. HMR_0604, EC 2.7.1.107
   1,2-diacylglycerol-LD-TAG pool + ATP -> ADP + H+ + phosphatidate-LD-TAG pool  (cytosol)
   Genes: DGKG or DGKA or DGKD or DGKH or DGKZ or DGKE or DGKK

18. HMR_0605, EC 2.3.1.20, 2.3.1.22
   1,2-diacylglycerol-LD-TAG pool + acyl-CoA-LD-TG3 pool -> CoA + TAG-LD pool  (cytosol)
   Genes: DGAT2 or DGAT1
   Evidence: PMID 9789033

19. HMR_0665, EC 3.1.1.3
   H2O + TAG-LD pool -> 1,2-diacylglycerol-LD-TAG pool + fatty acid-LD-TG3 pool  (cytosol)
   Genes: PNPLA4 or LIPE or DAGLB or PNPLA2 or PNLIPRP2
   Evidence: PMID 11812220, 15224187

20. HMR_0667, EC 3.1.1.3
   1,2-diacylglycerol-LD-TAG pool + H2O -> 1-acylglycerol-LD-TG1 pool + fatty acid-LD-TG2 pool  (cytosol)
   Genes: PNPLA4 or LIPE or DAGLB or PNPLA2 or PNLIPRP2
   Evidence: PMID 11812220, 15224187

21. HMR_0679, EC 3.1.1.23
   1-acylglycerol-LD-TG1 pool + H2O -> fatty acid-LD-TG1 pool + glycerol  (cytosol)
   Genes: MGLL or ABHD12 or ABHD6
   Evidence: PMID 15272052, 8526865, 889853, 9341166

Genes: MGLL, ABHD12, SDC1, HSPG2, ABHD6, LPL, GPIHBP1, PNPLA4, LIPE, DAGLB, PNPLA2, PNLIPRP2, GPD2, DGKG, DGKA, DGKD, DGKH, DGKZ, DGKE, DGKK, DGAT2, DGAT1, GNPAT